FNEB6-bin-10 (celawson87/reverseEcology): Starch and sucrose metabolism
Organism: an organism or community that the file does not name
11 reactions and 10 genes.
The model file names no subsystems; reactions are grouped by the subsystem or pathway that their identifiers have in BiGG, VMH, KEGG or MetaCyc, so a group may be only a fragment of its pathway.

1. maltose_glucohydrolase (rxn00022_c), EC 3.2.1.20
   H2O + Maltose → 2 D-Glucose  (cytosol)
   Genes: FNEB6-bin-10_CDS_12373

2. Amylomaltase (maltotetraose) (rxn08127_c), EC 2.4.1.25, 2.4.1.8, 3.2.1.20
   Maltose + Maltotetraose ⇌ D-Glucose + Maltopentaose  (cytosol)
   Genes: FNEB6-bin-10_CDS_9976

3. Amylomaltase (maltopentaose) (rxn08128_c), EC 2.4.1.25, 2.4.1.8, 3.2.1.20
   Maltose + Maltopentaose ⇌ D-Glucose + Maltohexaose  (cytosol)
   Genes: FNEB6-bin-10_CDS_9976

4. Amylomaltase (maltotriose) (rxn08126_c), EC 2.4.1.25, 2.4.1.8, 3.2.1.20
   Maltose + Amylotriose ⇌ D-Glucose + Maltotetraose  (cytosol)
   Genes: FNEB6-bin-10_CDS_9976

5. Maltose alpha-D-glucosylmutase (rxn01134_c), EC 5.4.99.16
   Maltose ⇌ TRHL  (cytosol)
   Genes: FNEB6-bin-10_CDS_9977 or FNEB6-bin-10_CDS_11811

6. cellobiose_glucohydrolase (rxn00020_c), EC 3.2.1.21
   H2O + CELB → 2 beta-D-Glucose  (cytosol)
   Genes: FNEB6-bin-10_CDS_9041 or FNEB6-bin-10_CDS_11042

7. UDPglucuronate 4-epimerase (rxn01008_c), EC 5.1.3.6
   UDPglucuronate ⇌ UDPgalacturonate  (cytosol)
   Genes: FNEB6-bin-10_CDS_9204

8. Trehalose-6-phosphate phosphohydrolase (rxn02004_c), EC 3.1.3.12
   H2O + Trehalose 6-phosphate → Phosphate + TRHL  (cytosol)
   Genes: FNEB6-bin-10_CDS_8797

9. CTP alpha D glucose 1 phosphate cytidylyltransferase (rxn00702_c), EC 2.7.7.33
   CTP + Glucose-1-phosphate ⇌ PPi + CDP-glucose  (cytosol)
   Genes: FNEB6-bin-10_CDS_13421

10. cellobiose_glucohydrolase (rxn00222_c), EC 3.2.1.21, 3.2.1.74
   H2O + CELB → 2 D-Glucose  (cytosol)
   Genes: FNEB6-bin-10_CDS_11042 or FNEB6-bin-10_CDS_9041

11. GTP:alpha-D-glucose-1-phosphate guanylyltransferase (rxn00700_c), EC 2.7.7.34
   GTP + Glucose-1-phosphate ⇌ PPi + GDP-glucose  (cytosol)
   Genes: FNEB6-bin-10_CDS_11284

Genes: FNEB6-bin-10_CDS_12373, FNEB6-bin-10_CDS_9976, FNEB6-bin-10_CDS_9977, FNEB6-bin-10_CDS_11811, FNEB6-bin-10_CDS_9041, FNEB6-bin-10_CDS_11042, FNEB6-bin-10_CDS_9204, FNEB6-bin-10_CDS_8797, FNEB6-bin-10_CDS_13421, FNEB6-bin-10_CDS_11284